Cardiolipin Biosynthesis CL(16:0/17:0/18:2(9Z,11Z)/a-21:0) (SMP0664335)

Organism: Rattus norvegicus
Category: Metabolite Pathway / Metabolic
Propagated by homology from SMP0223826

Description
Cardiolipin (CL) is an important component of the inner mitochondrial membrane where it constitutes about 20% of the total lipid composition. It is essential for the optimal function of numerous enzymes that are involved in mitochondrial energy metabolism (Wikipedia). Cardiolipin biosynthesis occurs mainly in the mitochondria, but there also exists an alternative synthesis route for CDP-diacylglycerol that takes place in the endoplasmic reticulum. This second route may supplement this pathway. All membrane-localized enzymes are coloured dark green in the image. First, dihydroxyacetone phosphate (or glycerone phosphate) from glycolysis is used by the cytosolic enzyme glycerol-3-phosphate dehydrogenase [NAD(+)] to synthesize sn-glycerol 3-phosphate. Second, the mitochondrial outer membrane enzyme glycerol-3-phosphate acyltransferase esterifies an acyl-group to the sn-1 position of sn-glycerol 3-phosphate to form 1-acyl-sn-glycerol 3-phosphate (lysophosphatidic acid or LPA). Third, the enzyme 1-acyl-sn-glycerol-3-phosphate acyltransferase converts LPA into phosphatidic acid (PA or 1,2-diacyl-sn-glycerol 3-phosphate) by esterifying an acyl-group to the sn-2 position of the glycerol backbone. PA is then transferred to the inner mitochondrial membrane to continue cardiolipin synthesis. Fourth, magnesium-dependent phosphatidate cytidylyltransferase catalyzes the conversion of PA into CDP-diacylglycerol. Fifth, CDP-diacylglycerol--glycerol-3-phosphate 3-phosphatidyltransferase synthesizes phosphatidylglycerophosphate (PGP). Sixth, phosphatidylglycerophosphatase and protein-tyrosine phosphatase dephosphorylates PGP to form phosphatidylglycerol (PG). Last, cardiolipin synthase catalyzes the synthesis of cardiolipin by transferring a phosphatidyl group from a second CDP-diacylglycerol to PG. It requires a divalent metal cation cofactor.

References
PMID 15057822, PMID 22673903, PMID 15489334, PMID 15632090